Cofactor and Prosthetic Group Biosynthesis in an organism or community that the file does not name
Subsystem of SRR9222046.asm1 (Gibbons-Lab/2021_microbiome_course_data), a genome-scale metabolic model of an organism or community that the file does not name. It holds 91 reactions and 65 genes.
The model file names no subsystems; reactions are grouped by the subsystem or pathway that their identifiers have in BiGG, VMH, KEGG or MetaCyc, so a group may be only a fragment of its pathway.

reaction | equation | compartment | EC | gene rule | PMID
4-amino-4-deoxychorismate synthase | Chorismate + L-Glutamine -> 4-amino-4-deoxychorismate + L-Glutamate | cytosol | 2.6.1.85 | k141_18_3 or k141_2_71 or k141_2_72 or (k141_18_3 and k141_2_71) or (k141_2_71 and k141_2_72) | -
4-aminobenzoate synthase | 4-amino-4-deoxychorismate -> 4-Aminobenzoate + H+ + Pyruvate | cytosol | 4.1.3.38 | k141_18_3 or k141_54_106 or (k141_18_3 and k141_2_71) | -
Dihydropteroate synthase | 4-Aminobenzoate + 6-hydroxymethyl-dihydropterin pyrophosphate -> Dihydropteroate + Diphosphate | cytosol | 2.5.1.15 | k141_2_10 | -
Dihydrofolate synthase | ATP + Dihydropteroate + L-Glutamate -> ADP + 7,8-Dihydrofolate + H+ + Phosphate | cytosol | 6.3.2.12, 6.3.2.17 | k141_2_13 or k141_49_28 | -
Dihydrofolate reductase | 7,8-Dihydrofolate + H+ + NADPH <-> NADP+ + 5,6,7,8-Tetrahydrofolate | cytosol | 1.5.1.3 | k141_2_10 or k141_49_208 | -
1-deoxy-D-xylulose 5-phosphate synthase | Glyceraldehyde 3-phosphate + H+ + Pyruvate -> CO2 + 1-deoxy-D-xylulose 5-phosphate | cytosol | 2.2.1.7 | - | -
1-deoxy-D-xylulose reductoisomerase | 1-deoxy-D-xylulose 5-phosphate + H+ + NADPH -> 2-C-methyl-D-erythritol 4-phosphate + NADP+ | cytosol | 1.1.1.267 | - | -
2-C-methyl-D-erythritol 4-phosphate cytidylyltransferase | 2-C-methyl-D-erythritol 4-phosphate + CTP + H+ -> 4-(cytidine 5'-diphospho)-2-C-methyl-D-erythritol + Diphosphate | cytosol | 2.7.7.60 | - | -
Thiazole phosphate synthesis | ATP + L-Cysteine + 1-deoxy-D-xylulose 5-phosphate + L-Tyrosine -> 4-Hydroxy-benzyl alcohol + 4-Methyl-5-(2-phosphoethyl)-thiazole + L-Alanine + AMP + CO2 + H2O + H+ + Diphosphate | cytosol | - | k141_13_47 or k141_49_30 or k141_49_31 or k141_54_167 | -
Thiamine-phosphate diphosphorylase | 2-Methyl-4-amino-5-hydroxymethylpyrimidine diphosphate + 4-Methyl-5-(2-phosphoethyl)-thiazole + H+ -> Diphosphate + Thiamin monophosphate | cytosol | 2.5.1.3 | - | -
Thiamine-phosphate kinase | ATP + Thiamin monophosphate -> ADP + Thiamine diphosphate | cytosol | 2.7.4.16 | - | -
Thiamin pyrophosphatase | H2O + Thiamine diphosphate -> H+ + Phosphate + Thiamin monophosphate | cytosol | 3.6.1.-, 3.6.1.15 | k141_54_94 | -
Alanine transaminase | L-Alanine + Pyridoxal 5'-phosphate -> Pyridoxamine 5'-phosphate + Pyruvate | cytosol | - | k141_58_11 | -
Glutamyl-tRNA synthetase | ATP + L-Glutamate + TRNA (Glu) -> AMP + L-Glutamyl-tRNA(Glu) + Diphosphate | cytosol | 6.1.1.17, 6.1.1.24 | k141_59_16 | -
Glutamyl-tRNA reductase | L-Glutamyl-tRNA(Glu) + H+ + NADPH -> L-Glutamate 1-semialdehyde + NADP+ + TRNA (Glu) | cytosol | 1.2.1.70 | - | -
Glutamate-1-semialdehyde aminotransferase | L-Glutamate 1-semialdehyde <-> 5-Amino-4-oxopentanoate | cytosol | 5.4.3.8 | - | -
Porphobilinogen synthase | 2 5-Amino-4-oxopentanoate -> 2 H2O + H+ + Porphobilinogen | cytosol | 4.2.1.24 | - | -
O-Phospho-4-hydroxy-L-threonine:2-oxoglutarate aminotransferase | L-Glutamate + 2-Oxo-3-hydroxy-4-phosphobutanoate <-> 2-Oxoglutarate + O-Phospho-4-hydroxy-L-threonine | cytosol | 2.6.1.52 | k141_13_103 | -
4-Hydroxy-L-threonine synthase | H2O + O-Phospho-4-hydroxy-L-threonine -> 4-Hydroxy-L-threonine + Phosphate | cytosol | 4.2.3.1 | k141_59_76 | -
4-Hydroxy-L-threonine kinase | 4-Hydroxy-L-threonine + ATP -> ADP + H+ + O-Phospho-4-hydroxy-L-threonine | cytosol | 2.7.1 | - | -
Pyridoxal 5-phosphate synthase | Glyceraldehyde 3-phosphate + L-Glutamine + D-Ribulose 5-phosphate <-> L-Glutamate + 3 H2O + H+ + Phosphate + Pyridoxal 5'-phosphate | cytosol | 4.3.3.6 | k141_21_99 or (k141_21_98 and k141_21_99) | -
D-alanine transaminase | D-Alanine + Pyridoxal 5'-phosphate -> Pyridoxamine 5'-phosphate + Pyruvate | cytosol | - | k141_58_11 | -
Pyridoxal 5-phosphate phosphatase | H2O + Pyridoxal 5'-phosphate -> Phosphate + Pyridoxal | cytosol | 3.1.3.74 | k141_13_31 or k141_54_34 or k141_59_36 | -
Pyridoxal kinase | ATP + Pyridoxal -> ADP + H+ + Pyridoxal 5'-phosphate | cytosol | 2.7.1.35 | - | -
S-adenosylmethione:2-demthylmenaquinole methyltransferase (menaquinone 8) | 2-Demethylmenaquinol 8 + S-Adenosyl-L-methionine -> S-Adenosyl-L-homocysteine + H+ + Menaquinol 8 | cytosol | 2.1.1.163 | k141_49_279 | -
1-hydroxy-2-methyl-2-(E)-butenyl 4-diphosphate reductase (dmpp) | 1-hydroxy-2-methyl-2-(E)-butenyl 4-diphosphate + H+ + NADH -> Dimethylallyl diphosphate + H2O + NAD+ | cytosol | 1.17.1.2 | k141_49_223 | -
Dimethylallyltranstransferase | Dimethylallyl diphosphate + Isopentenyl diphosphate -> Geranyl diphosphate + Diphosphate | cytosol | 2.5.1.1 | k141_49_477 | -
Geranyltranstransferase | Geranyl diphosphate + Isopentenyl diphosphate -> Farnesyl diphosphate + Diphosphate | cytosol | 2.5.1.10 | k141_49_477 or k141_54_150 | -
Octaprenyl pyrophosphate synthase | Farnesyl diphosphate + 5 Isopentenyl diphosphate -> All-trans-Octaprenyl diphosphate + 5 Diphosphate | cytosol | 2.5.1.90 | k141_49_477 | -
Undecaprenyl diphosphate synthase | Farnesyl diphosphate + 8 Isopentenyl diphosphate + H+ -> 8 Diphosphate + Undecaprenyl diphosphate | cytosol | 2.5.1.31 | k141_54_150 or (k141_49_477 and k141_54_150) | -
Isopentenyl-diphosphate D-isomerase | Isopentenyl diphosphate <-> Dimethylallyl diphosphate | cytosol | 5.3.3.2 | k141_49_187 | -
Flavin reductase | H+ + NADPH + Riboflavin C17H20N4O6 -> NADP+ + Reduced riboflavin | cytosol | 1.5.1.30, 1.5.1.41 | k141_21_60 | -
GDP diphosphokinase | ATP + GDP -> AMP + H+ + Guanosine 3',5'-bis(diphosphate) | cytosol | 2.7.6.5 | k141_13_44 or k141_54_185 | -
Guanosine-3',5'-bis(diphosphate) 3'-diphosphatase | H2O + Guanosine 3',5'-bis(diphosphate) -> GDP + Diphosphate | cytosol | 3.1.7.2 | k141_13_44 or k141_54_185 | -
Glutathione oxidoreductase | Oxidized glutathione + H+ + NADPH <-> 2 Reduced glutathione + NADP+ | cytosol | 1.8.1.7 | k141_49_182 or k141_49_27 | -
Glutathione hydralase (periplasmic) | Reduced glutathione + H2O -> Cys Gly + L-Glutamate | periplasm | 3.4.19.13 | - | -
GTP cyclohydrolase I | GTP + H2O -> 2-Amino-4-hydroxy-6-(erythro-1,2,3-trihydroxypropyl)dihydropteridine triphosphate + Formate + H+ | cytosol | 3.5.4.16 | k141_2_11 | -
Dihydroneopterin triphosphate pyrophosphatase | 2-Amino-4-hydroxy-6-(erythro-1,2,3-trihydroxypropyl)dihydropteridine triphosphate + H2O -> Dihydroneopterin monophosphate + H+ + Diphosphate | cytosol | 3.6.1.67 | k141_17_81 or k141_2_60 or k141_37_18 or k141_54_20 | -
Dihydroneopterin monophosphate dephosphorylase | Dihydroneopterin monophosphate + H2O -> Dihydroneopterin + Phosphate | cytosol | 3.6.1.- | k141_2_60 or k141_54_20 | -
Dihydroneopterin aldolase reversible | Dihydroneopterin <-> 6-hydroxymethyl dihydropterin + Glycolaldehyde | cytosol | 4.1.2.25 | k141_2_8 | -
6-hydroxymethyl-dihydropterin pyrophosphokinase | 6-hydroxymethyl dihydropterin + ATP -> 6-hydroxymethyl-dihydropterin pyrophosphate + AMP + H+ | cytosol | 2.7.6.3 | k141_2_10 or k141_2_7 | -
GTP diphosphokinase | ATP + GTP -> AMP + Guanosine 3'-diphosphate 5'-triphosphate + H+ | cytosol | 2.7.6.5 | k141_13_44 or k141_54_185 | -
Guanosine 3'-diphosphate 5'-triphosphate 3'-diphosphatase | Guanosine 3'-diphosphate 5'-triphosphate + H2O -> GTP + Diphosphate | cytosol | 3.1.7.2 | k141_54_185 | -
Hydroxymethylpyrimidine kinase (ATP) | 4-Amino-5-hydroxymethyl-2-methylpyrimidine + ATP -> 4-Amino-2-methyl-5-phosphomethylpyrimidine + ADP + H+ | cytosol | 2.7.1.49 | k141_42_7 | -
Phosphomethylpyrimidine kinase | 4-Amino-2-methyl-5-phosphomethylpyrimidine + ATP -> 2-Methyl-4-amino-5-hydroxymethylpyrimidine diphosphate + ADP | cytosol | 2.7.4.7 | k141_42_7 | -
2-Methyl-4-amino-5-hydroxymethylpyrimidine diphosphatase | 2-Methyl-4-amino-5-hydroxymethylpyrimidine diphosphate + H2O -> 4-Amino-2-methyl-5-phosphomethylpyrimidine + H+ + Phosphate | cytosol | - | k141_13_31 or k141_54_34 | -
Isochorismate synthase | Chorismate <-> Isochorismate | cytosol | 5.4.4.2 | - | -
Isochorismatase | H2O + Isochorismate -> 2,3-Dihydro-2,3-dihydroxybenzoate + Pyruvate | cytosol | 3.3.2.1 | - | -
2,3-dihydro-2,3-dihydroxybenzoate dehydrogenase | 2,3-Dihydro-2,3-dihydroxybenzoate + NAD+ <-> 2,3-Dihydroxybenzoate + H+ + NADH | cytosol | 1.3.1.28 | k141_49_15 | -
1-hydroxy-2-methyl-2-(E)-butenyl 4-diphosphate reductase (ipdp) | 1-hydroxy-2-methyl-2-(E)-butenyl 4-diphosphate + H+ + NADH -> H2O + Isopentenyl diphosphate + NAD+ | cytosol | 1.17.1.2 | k141_49_223 | -
Lipoate-ATP adenylate transferase | ATP + Lipoate + H+ -> Lipoyl-AMP + Diphosphate | cytosol | 2.7.7.63, 6.3.1.20 | k141_18_149 | -
Lipoyl-adenylate protein ligase | Lipoyl-AMP -> AMP + Lipoate (protein bound) | cytosol | - | k141_18_149 | -
L threonine kinase | ATP + L-Threonine -> ADP + H+ + L-Threonine O-3-phosphate | cytosol | 2.7.1.177 | k141_13_22 | -
L threonine phosphate decarboxylase | H+ + L-Threonine O-3-phosphate -> D-1-Aminopropan-2-ol O-phosphate + CO2 | cytosol | 4.1.1.81 | k141_49_444 | -
2-C-methyl-D-erythritol 2,4-cyclodiphosphate synthase | 2-phospho-4-(cytidine 5'-diphospho)-2-C-methyl-D-erythritol -> 2-C-methyl-D-erythritol 2,4-cyclodiphosphate + CMP | cytosol | 4.6.1.12 | - | -
NAD diphosphatase | H2O + NAD+ -> AMP + 2 H+ + NMN | cytosol | 3.6.1.22, 3.6.1.9 | k141_2_29 | -
Nicotinamide-nucleotide adenylyltransferase | ATP + H+ + NMN -> NAD+ + Diphosphate | cytosol | 2.7.7.1, 2.7.7.18 | k141_19_8 | -
Nicotinamide-nucleotide amidase | H2O + NMN -> Ammonium + Nicotinate D-ribonucleotide | cytosol | 3.5.1.42 | k141_41_37 | -
NAD kinase | ATP + NAD+ -> ADP + H+ + NADP+ | cytosol | 2.7.1.23 | k141_13_43 | -
NAD synthase (nh3) | ATP + Deamino-NAD+ + Ammonium -> AMP + H+ + NAD+ + Diphosphate | cytosol | 6.3.1.5, 6.3.5.1 | k141_54_119 | -
Nicotinamidase | H2O + Nicotinamide -> Nicotinate + Ammonium | cytosol | 3.5.1.19 | k141_19_33 | -
Nicotinic acid mononucleotide pyrophosphorylase | ATP + H2O + Nicotinate + 5-Phospho-alpha-D-ribose 1-diphosphate -> ADP + Nicotinate D-ribonucleotide + Phosphate + Diphosphate | cytosol | 6.3.4.21 | k141_54_120 | -
Naphthoate synthase | O-Succinylbenzoyl-CoA -> CoA + 1,4-Dihydroxy-2-naphthoate | cytosol | 4.1.3.36 | k141_49_9 | -
PDBL_3 | Dihydroxyacetone phosphate + L-Glutamine + D-Ribulose 5-phosphate -> L-Glutamate + 3 H2O + H+ + Phosphate + Pyridoxal 5'-phosphate | cytosol | - | k141_21_98 and k141_21_99 | -
PDBL_4 | Dihydroxyacetone phosphate + L-Glutamine + Alpha-D-Ribose 5-phosphate -> L-Glutamate + 3 H2O + H+ + Phosphate + Pyridoxal 5'-phosphate | cytosol | - | k141_21_98 and k141_21_99 | -
PNCDC | H+ + N-Pantothenoylcysteine -> CO2 + Pantetheine | cytosol | 4.1.1.30 | k141_18_16 | -
Riboflavin kinase | ATP + Riboflavin C17H20N4O6 -> ADP + FMN C17H19N4O9P + H+ | cytosol | 2.7.1.26 | k141_18_136 | -
FMN adenylyltransferase | ATP + FMN C17H19N4O9P + H+ -> FAD + Diphosphate | cytosol | 2.7.7.2 | k141_18_136 | -
FMN reductase | FMN C17H19N4O9P + H+ + NADPH -> Reduced FMN + NADP+ | cytosol | 1.5.1.-, 1.5.1.38, 1.5.1.39 | - | -
MNXR18583 | Reduced FMN + NADH + O2 <-> H+ + Barbiturate + 5,6-Dimethylbenzimidazole + D-Erythrose 4-phosphate + H2O + NAD+ | cytosol | - | - | -
Erythrose 4-phosphate dehydrogenase | D-Erythrose 4-phosphate + H2O + NAD+ <-> 4-Phospho-D-erythronate + 2 H+ + NADH | cytosol | 1.2.1.72 | k141_27_11 | -
Erythronate 4-phosphate (4per) dehydrogenase | 4-Phospho-D-erythronate + NAD+ <-> H+ + NADH + 2-Oxo-3-hydroxy-4-phosphobutanoate | cytosol | 1.1.1.290 | k141_13_101 | -
Uroporphyrinogen-III synthase | Hydroxymethylbilane -> H2O + Uroporphyrinogen III | cytosol | 4.2.1.75 | - | -
Uroporphyrinogen decarboxylase (uroporphyrinogen III) | 4 H+ + Uroporphyrinogen III -> 4 CO2 + Coproporphyrinogen III | cytosol | 4.1.1.37 | - | -
Coproporphyrinogen oxidase (O2 required) | Coproporphyrinogen III + 2 H+ + O2 -> 2 CO2 + 2 H2O + Protoporphyrinogen IX | cytosol | 1.3.3.3 | k141_49_438 | -
Protoporphyrinogen oxidase (aerobic) | 1.5 O2 + Protoporphyrinogen IX -> 3 H2O + Protoporphyrin | cytosol | 1.3.3.4 | k141_58_13 | -
Ferrochelatase | Fe2+ + Protoporphyrin -> 2 H+ + Protoheme | cytosol | 4.99.1.1 | k141_37_87 | -
Oxygen Independent coproporphyrinogen-III oxidase | 2 S-Adenosyl-L-methionine + Coproporphyrinogen III -> 2 CO2 + 2 5'-Deoxyadenosine + 2 L-Methionine + Protoporphyrinogen IX | cytosol | 1.3.98.3, 1.3.99.22 | k141_49_438 | -
5'-deoxyadenosine nuclosidase | 5'-Deoxyadenosine + H2O -> 5'-deoxyribose + Adenine | cytosol | - | k141_49_192 | -
3-methyl-2-oxobutanoate hydroxymethyltransferase | 3-Methyl-2-oxobutanoate + H2O + 5,10-Methylenetetrahydrofolate -> 2-Dehydropantoate + 5,6,7,8-Tetrahydrofolate | cytosol | 2.1.2.11 | - | -
2-dehydropantoate 2-reductase | 2-Dehydropantoate + H+ + NADPH -> NADP+ + (R)-Pantoate | cytosol | 1.1.1.169 | k141_59_69 | -
Pantothenate synthase | Beta-Alanine + ATP + (R)-Pantoate -> AMP + H+ + (R)-Pantothenate + Diphosphate | cytosol | 6.3.2.1 | k141_37_26 | -
Pantothenate kinase | ATP + (R)-Pantothenate -> D-4'-Phosphopantothenate + ADP + H+ | cytosol | 2.7.1.33 | k141_18_16 | -
Phosphopantothenate-cysteine ligase | D-4'-Phosphopantothenate + CTP + L-Cysteine -> N-((R)-4-Phosphopantothenoyl)-L-cysteine + CMP + H+ + Diphosphate | cytosol | 6.3.2.5 | k141_18_10 | -
Phosphopantothenoylcysteine decarboxylase | N-((R)-4-Phosphopantothenoyl)-L-cysteine + H+ -> CO2 + Pantetheine 4'-phosphate | cytosol | 4.1.1.36 | k141_18_10 | -
Pantetheine-phosphate adenylyltransferase | ATP + H+ + Pantetheine 4'-phosphate -> Dephospho-CoA + Diphosphate | cytosol | 2.7.7.3 | k141_19_49 | -
Dephospho-CoA kinase | ATP + Dephospho-CoA -> ADP + CoA + H+ | cytosol | 2.7.1.24 | k141_49_248 | -
Quinolinate synthase | Dihydroxyacetone phosphate + Iminoaspartate -> 2 H2O + Phosphate + Quinolinate | cytosol | 2.5.1.72 | - | -
Nicotinate-nucleotide diphosphorylase (carboxylating) | 2 H+ + 5-Phospho-alpha-D-ribose 1-diphosphate + Quinolinate -> CO2 + Nicotinate D-ribonucleotide + Diphosphate | cytosol | 2.4.2.19 | - | -
Pyridoxine 5-phosphate phosphatase | H2O + Pyridoxine 5'-phosphate -> Phosphate + Pyridoxine | cytosol | 3.1.3.74 | k141_54_34 | -
Pyridoxine kinase | ATP + Pyridoxine -> ADP + H+ + Pyridoxine 5'-phosphate | cytosol | 2.7.1.35 | - | -